Arginine and proline metabolism in Allochromatium vinosum DSM 180
Subsystem of KBase model GCF_000025485.1, a genome-scale metabolic model of Allochromatium vinosum DSM 180. It holds 14 reactions and 12 genes.
The model file names no subsystems; reactions are grouped by the subsystem or pathway that their identifiers have in BiGG, VMH, KEGG or MetaCyc, so a group may be only a fragment of its pathway.

- 2-Oxoglutarate + N-Acetylornithine ⇌ L-Glutamate + 2-Acetamido-5-oxopentanoate in the cytosol. N2-Acetyl-L-ornithine:2-oxoglutarate aminotransferase (EC 2.6.1.11), encoded by ALVIN_RS09555. KEGG R02283.
- ATP + L-Glutamate ⇌ ADP + L-Glutamyl 5-phosphate in the cytosol. ATP:L-glutamate 5-phosphotransferase (EC 2.7.2.11), encoded by ALVIN_RS10730. KEGG R00239.
- NADPH + H+ + L-Glutamyl 5-phosphate → NADP + Phosphate + L-Glutamate5-semialdehyde in the cytosol. L-glutamate-5-semialdehyde:NADP+ 5-oxidoreductase (phosphorylating) (EC 1.2.1.41), encoded by ALVIN_RS10685. KEGG R03313.
- L-Glutamate5-semialdehyde → H2O + H+ + 1-Pyrroline-5-carboxylate in the cytosol. L-glutamate 5-semialdehyde dehydratase (spontaneous), no gene assigned. KEGG R03314.
- NADP + L-Proline ⇌ NADPH + 2 H+ + 1-Pyrroline-5-carboxylate in the cytosol. L-Proline:NADP+ 5-oxidoreductase (EC 1.5.1.2), encoded by ALVIN_RS14440. KEGG R01251.
- NAD + L-Proline ⇌ NADH + 2 H+ + 1-Pyrroline-5-carboxylate in the cytosol. L-Proline:NAD+ 5-oxidoreductase (EC 1.5.1.2), encoded by ALVIN_RS14440. KEGG R01248.
- Acetyl-CoA + L-Glutamate → CoA + H+ + N-Acetyl-L-glutamate in the cytosol. Acetyl-CoA:L-glutamate N-acetyltransferase (EC 2.3.1.1), encoded by ALVIN_RS00725 and ALVIN_RS07685. KEGG R00259.
- L-Glutamate + N-Acetylornithine ⇌ Ornithine + N-Acetyl-L-glutamate in the cytosol. N2-Acetyl-L-ornithine:L-glutamate N-acetyltransferase (EC 2.3.1.35), encoded by ALVIN_RS00725. KEGG R02282.
- Ornithine + H+ → CO2 + Putrescine in the cytosol. L-ornithine carboxy-lyase (putrescine-forming) (EC 4.1.1.17), encoded by ALVIN_RS10270. KEGG R00670.
- H2O + N-Acetylornithine ⇌ Acetate + Ornithine in the cytosol. N2-Acetyl-L-ornithine amidohydrolase (EC 3.5.1.14, 3.5.1.16), encoded by ALVIN_RS14120. KEGG R00669.
- Ornithine + Carbamoylphosphate → Phosphate + H+ + Citrulline in the cytosol. Carbamoyl-phosphate:L-ornithine carbamoyltransferase (EC 2.1.3.3), encoded by ALVIN_RS01350 and ALVIN_RS09560. KEGG R01398.
- ATP + N-Acetyl-L-glutamate ⇌ ADP + n-acetylglutamyl-phosphate in the cytosol. ATP:N-acetyl-L-glutamate 5-phosphotransferase (EC 2.7.2.8), encoded by ALVIN_RS14940. KEGG R02649.
- NADPH + H+ + n-acetylglutamyl-phosphate → NADP + Phosphate + 2-Acetamido-5-oxopentanoate in the cytosol. N-acetyl-L-glutamate-5-semialdehyde:NADP+ 5-oxidoreductase (phosphrylating) (EC 1.2.1.38), encoded by ALVIN_RS00525. KEGG R03443.
- L-Arginine + H+ → CO2 + Agmatine in the cytosol. L-arginine carboxy-lyase (agmatine-forming) (EC 4.1.1.19), encoded by ALVIN_RS10270. KEGG R00566.

Genes: ALVIN_RS10730, ALVIN_RS00725, ALVIN_RS07685, ALVIN_RS10270, ALVIN_RS09555, ALVIN_RS14940, ALVIN_RS14440, ALVIN_RS14120, ALVIN_RS10685, ALVIN_RS00525, ALVIN_RS01350, ALVIN_RS09560